# Cardiolipin Biosynthesis CL(i-12:0/a-21:0/i-21:0/i-21:0) (SMP0050698, PW051606)

Organism: Homo sapiens
Category: Disease

## Description
Cardiolipin (CL) is an important component of the inner mitochondrial membrane where it constitutes about 20% of the total lipid composition. It is essential for the optimal function of numerous enzymes that are involved in mitochondrial energy metabolism. (Wikipedia) Cardiolipin biosynthesis occurs mainly in the mitochondria, but there also exists an alternative synthesis route for CDP-diacylglycerol that takes place in the endoplasmic reticulum. This second route may supplement this pathway. All membrane-localized enzymes are coloured dark green in the image. First, dihydroxyacetone phosphate (or glycerone phosphate) from glycolysis is used by the cytosolic enzyme glycerol-3-phosphate dehydrogenase [NAD(+)] to synthesize sn-glycerol 3-phosphate. Second, the mitochondrial outer membrane enzyme glycerol-3-phosphate acyltransferase esterifies an acyl-group to the sn-1 position of sn-glycerol 3-phosphate to form 1-acyl-sn-glycerol 3-phosphate (lysophosphatidic acid or LPA). Third, the enzyme 1-acyl-sn-glycerol-3-phosphate acyltransferase converts LPA into phosphatidic acid (PA or 1,2-diacyl-sn-glycerol 3-phosphate) by esterifying an acyl-group to the sn-2 position of the glycerol backbone. PA is then transferred to the inner mitochondrial membrane to continue cardiolipin synthesis. Fourth, magnesium-dependent phosphatidate cytidylyltransferase catalyzes the conversion of PA into CDP-diacylglycerol. Fifth, CDP-diacylglycerol--glycerol-3-phosphate 3-phosphatidyltransferase synthesizes phosphatidylglycerophosphate (PGP). Sixth, phosphatidylglycerophosphatase and protein-tyrosine phosphatase dephosphorylates PGP to form phosphatidylglycerol (PG). Last, cardiolipin synthase catalyzes the synthesis of cardiolipin by transferring a phosphatidyl group from a second CDP-diacylglycerol to PG. It requires a divalent metal cation cofactor. Newly synthesized cardiolipins undergo remodeling, a process carried out by the enzyme tafazzin. A mutated tafazzin gene disrupts this post-synthetic remodeling and causes Barth syndrome (BTHS), an X-linked human disease (PMID: 16973164). BTHS patients seem to lack acyl specificity and consequently, many potential cardiolipin species can exist (PMID: 16226238).

## Steps
1. NADH + Dihydroxyacetone phosphate + Hydrogen Ion => NAD + Glycerol 3-phosphate; enzyme: Glycerol-3-phosphate dehydrogenase [NAD(+)], cytoplasmic (GPD1)
2. Isododecanoyl-CoA + Glycerol 3-phosphate => Coenzyme A + LPA(i-12:0/0:0); enzyme: Glycerol-3-phosphate acyltransferase 1, mitochondrial (GPAM)
3. LPA(i-12:0/0:0) + Anteisoheneicosanoyl-CoA => Coenzyme A + PA(i-12:0/a-21:0); enzyme: 1-acyl-sn-glycerol-3-phosphate acyltransferase epsilon (AGPAT5)
4. Cytidine triphosphate + PA(i-12:0/a-21:0) => CDP-DG(i-12:0/a-21:0) + Pyrophosphate; enzyme: Phosphatidate cytidylyltransferase 2 (CDS2); EC 2.7.7.41
5. CDP-DG(i-12:0/a-21:0) + Glycerol 3-phosphate => Cytidine monophosphate + PGP(i-12:0/a-21:0); enzyme: CDP-diacylglycerol--glycerol-3-phosphate 3-phosphatidyltransferase, mitochondrial (PGS1); EC 2.7.8.5
6. Water + PGP(i-12:0/a-21:0) => Phosphate + PG(i-12:0/a-21:0); enzyme: Phosphatidylglycerophosphatase and protein-tyrosine phosphatase 1 (PTPMT1)
7. CDP-DG(i-21:0/i-21:0) + PG(i-12:0/a-21:0) => Cytidine monophosphate + CL(i-12:0/a-21:0/i-21:0/i-21:0); enzyme: Cardiolipin synthase (CRLS1)

## Linked pathways
Glycolysis via Dihydroxyacetone phosphate

## Proteins
Phosphatidate cytidylyltransferase 2 (CDS2, O95674); Cardiolipin synthase (CRLS1, Q9UJA2); CDP-diacylglycerol--glycerol-3-phosphate 3-phosphatidyltransferase, mitochondrial (PGS1, Q32NB8); Glycerol-3-phosphate acyltransferase 1, mitochondrial (GPAM, Q9HCL2); Glycerol-3-phosphate dehydrogenase [NAD(+)], cytoplasmic (GPD1, P21695); Phosphatidylglycerophosphatase and protein-tyrosine phosphatase 1 (PTPMT1, Q8WUK0); 1-acyl-sn-glycerol-3-phosphate acyltransferase epsilon (AGPAT5, Q9NUQ2)

## Metabolites
Anteisoheneicosanoyl-CoA; CDP-DG(i-12:0/a-21:0); CDP-DG(i-21:0/i-21:0); CL(i-12:0/a-21:0/i-21:0/i-21:0); Coenzyme A; Cytidine monophosphate; Cytidine triphosphate; Dihydroxyacetone phosphate; Glycerol 3-phosphate; Hydrogen Ion; Isododecanoyl-CoA; LPA(i-12:0/0:0); NAD; NADH; PA(i-12:0/a-21:0); PG(i-12:0/a-21:0); PGP(i-12:0/a-21:0); Phosphate; Pyrophosphate; Water

## References
PMID 16678169, PMID 21173190, PMID 22409430, PMID 18238778, PMID 16460752, PMID 24549054, PMID 7772607, PMID 14702039, PMID 17974005